One subsystem of EMBL GEMs Lactobacillus animalis KCTC 3501 DSM 20602, a genome-scale metabolic model of Lactobacillus animalis KCTC 3501 DSM 20602: 3 reactions and 3 genes.
The model file names no subsystems; reactions are grouped by the subsystem or pathway that their identifiers have in BiGG, VMH, KEGG or MetaCyc, so a group may be only a fragment of its pathway.

1. Malic enzyme (NAD), EC 1.1.1.39
   L-Malate + NAD+ -> CO2 + NADH + Pyruvate  (cytosol)
   Genes: WP_010689549.1

2. Inorganic diphosphatase, EC 3.6.1.1
   H2O + Diphosphate -> H+ + 2 Phosphate  (cytosol)
   Genes: WP_010689065.1 or GSR62_RS07130 [WP_010689722_1]

3. Inorganic triphosphatase, EC 3.6.1.25
   H2O + Inorganic triphosphate -> H+ + Phosphate + Diphosphate  (cytosol)
   Genes: GSR62_RS07130 [WP_010689722_1]

Genes: WP_010689549.1, WP_010689065.1, GSR62_RS07130

Subsystem: Anaplerotic Reactions